Cysteine and methionine metabolism in an organism or community that the file does not name
Subsystem of Ltho_harm (saranicolesousa/S4WC), a genome-scale metabolic model of an organism or community that the file does not name. It holds 18 reactions and 19 genes.
The model file names no subsystems; reactions are grouped by the subsystem or pathway that their identifiers have in BiGG, VMH, KEGG or MetaCyc, so a group may be only a fragment of its pathway.

1. Acetyl-CoA:L-homoserine O-acetyltransferase (2.3.1.31) (UF00989_C)
   acetyl-CoA(4-) + L-homoserine zwitterion <=> O-acetyl-L-homoserine zwitterion + coenzyme A(4-)  (cytosol)
   Genes: XP_002553613.1 or XP_002554299.1

2. O-Acetyl-L-homoserine succinate-lyase (adding cysteine) (2.5.1.48) (UF01165_C)
   O-acetyl-L-homoserine zwitterion + L-cysteine zwitterion => acetate + L-cystathionine dizwitterion + H+  (cytosol)
   Genes: XP_002553484.1

3. L-cystathionine L-homocysteine-lyase (deaminating; pyruvate-forming) (UF02151_C), EC 4.4.1.8, 4.4.1.13
   L-cystathionine dizwitterion + H2O => ammonium + L-homocysteine zwitterion + pyruvate  (cytosol)
   Genes: XP_002553768.1

4. S-Adenosyl-L-methionine:L-homocysteine S-methyltransferase (2.1.1.10) (UF00824_C)
   S-adenosyl-L-methionine zwitterion + L-homocysteine zwitterion => S-adenosyl-L-homocysteine zwitterion + 2 H+ + L-methionine zwitterion  (cytosol)
   Genes: XP_002552393.1 or XP_002556417.1

5. S-Adenosyl-L-homocysteine hydrolase (3.3.1.1) (UF01748_C)
   S-adenosyl-L-homocysteine zwitterion + H2O + H+ <=> adenosine + L-homocysteine zwitterion  (cytosol)
   Genes: XP_002555092.1

6. 5-Methyltetrahydrofolate:L-homocysteine S-methyltransferase (2.1.1.13) (UF00828_C)
   L-methionine zwitterion + (6S)-5,6,7,8-tetrahydrofolate <=> 5-methyltetrahydrofolate(2-) + L-homocysteine zwitterion  (cytosol)

7. ATP:L-methionine S-adenosyltransferase (2.5.1.6) (UF01170_C)
   ATP(4-) + H2O + L-methionine zwitterion => S-adenosyl-L-methionine zwitterion + phosphate + diphosphate(3-)  (cytosol)
   Genes: XP_002554288.1

8. S-adenosyl-L-methionine carboxy-lyase [S-adenosyl 3-(methylsulfanyl)propylamine-forming] (4.1.1.50) (UF01908_C)
   S-adenosyl-L-methionine zwitterion + H+ => S-adenosylmethioninaminium + CO2  (cytosol)
   Genes: XP_002554090.1

9. S-adenosylmethioninamine:putrescine 3-aminopropyltransferase (2.5.1.16) (UF01153_C)
   S-adenosylmethioninaminium + putrescine => 5'-S-methyl-5'-thioadenosine + H+ + spermidine(3+)  (cytosol)
   Genes: XP_002551789.1

10. S-methyl-5'-thioadenosine:phosphate S-methyl-5-thio-D-ribosyl-transferase (2.4.2.28) (UF01131_C)
   5'-S-methyl-5'-thioadenosine + phosphate => S-methyl-5-thio-alpha-D-ribose 1-phosphate(2-) + adenine  (cytosol)
   Genes: XP_002551934.1

11. 5-methylthio-5-deoxy-D-ribose-1-phosphate ketol-isomerase (5.3.1.23) (UF02166_C)
   S-methyl-5-thio-alpha-D-ribose 1-phosphate(2-) <=> S-methyl-5-thio-D-ribulose 1-phosphate(2-)  (cytosol)
   Genes: XP_002553709.1

12. S-methyl-5-thio-D-ribulose-1-phosphate hydro-lyase (4.2.1.109) (UF01967_C)
   S-methyl-5-thio-D-ribulose 1-phosphate(2-) => 5-(methylsulfanyl)-2,3-dioxopentyl phosphate(2-) + H2O  (cytosol)
   Genes: XP_002551851.1

13. 5-(methylthio)-2,3-dioxopentyl-phosphate phosphohydrolase (isomerizing) (3.1.3.77) (UF01671_C)
   5-(methylsulfanyl)-2,3-dioxopentyl phosphate(2-) + H2O => 1,2-dihydroxy-5-(methylthio)pent-1-en-3-one + phosphate  (cytosol)
   Genes: XP_002552373.1

14. 1.2-dihydroxy-5-(methylthio)pent-1-en-3-one:oxygen oxidoreductase (formate- and CO-forming) (1.13.11.53) (UF00329_C)
   1,2-dihydroxy-5-(methylthio)pent-1-en-3-one + dioxygen => carbon monoxide + formate + 2 H+ + 3-(methylthio)propionate  (cytosol)
   Genes: XP_002554734.1

15. S-adenosylmethioninamine:spermidine 3-aminopropyltransferase (2.5.1.16|2.5.1.22) (UF01154_C)
   S-adenosylmethioninaminium + spermidine(3+) => 5'-S-methyl-5'-thioadenosine + H+ + spermine(4+)  (cytosol)
   Genes: XP_002555533.1

16. O-acetyl-L-homoserine:hydrogen sulfide S-(3-amino-3-carboxypropyl)transferase (2.5.1.49) (UF01168_C)
   O-acetyl-L-homoserine zwitterion + hydrogen sulfide => acetate + H+ + L-homocysteine zwitterion  (cytosol)
   Genes: XP_002552884.1

17. L-serine hydro-lyase (4.3.1.17) (UF02129_C)
   L-serine zwitterion <=> dehydroalanine + H2O  (cytosol)
   Genes: XP_002554227.1

18. L-cysteine hydrogen-sulfide-lyase (deaminating pyruvate-forming) (4.4.1.1) (UF02144_C)
   L-cysteine zwitterion + H2O => hydrogen sulfide + ammonium + pyruvate  (cytosol)
   Genes: XP_002552844.1